# Polyketide sugar unit biosynthesis - Salmonella enterica subsp. enterica serovar Typhimurium 798
KEGG pathway sef00523
Organism: Salmonella enterica subsp. enterica serovar Typhimurium 798 (Prokaryotes > Bacteria > Enterobacteria > Salmonella)
The steps and any description are KEGG's general ones. This genome's genes are matched to them by orthology.
Class: Metabolism > Metabolism of terpenoids and polyketides

[dTDP-L-Rha biosynthesis, Glc-1P => dTDP-L-Rha (module M00793, partly present)]
1. D-Glucose 1-phosphate => dTDP-glucose. dTTP + D-Glucose 1-phosphate <=> Diphosphate + dTDP-glucose (R02328, EC 2.7.7.24). Catalysed by glucose-1-phosphate thymidylyltransferase: rfbA (UMN798_2262).
2. dTDP-glucose => dTDP-4-oxo-6-deoxy-D-glucose. dTDP-glucose <=> dTDP-4-oxo-6-deoxy-D-glucose + H2O (R06513, EC 4.2.1.46). Catalysed by dTDP-glucose 4,6-dehydratase: rfbB (UMN798_2264), rffG (UMN798_4259).
3. dTDP-4-oxo-6-deoxy-D-glucose => dTDP-4-dehydro-beta-L-rhamnose. Reaction R06514. No gene is listed for this step.
4. dTDP-4-dehydro-beta-L-rhamnose => dTDP-L-rhamnose. dTDP-L-rhamnose + NADP+ <=> dTDP-4-dehydro-beta-L-rhamnose + NADPH + H+ (R02777, EC 1.1.1.133). Catalysed by dTDP-4-dehydrorhamnose reductase: rfbD (UMN798_2263).
